ecModel_batch (SysBioChalmers/EnzymeConstrained_humanModels): Pyrimidine metabolism (part 1 of 2)
Organism: Homo sapiens
303 reactions and 59 genes.

- ATP + dUDP -> pmet_HMR_4675 in the mitochondria. (arm), encoded by NME1-NME2 or NME3 or NME4 or NME7 or NME6 or NME1 or NME2.
- 1.0522e-06 prot_Q13232 [extracellular] + pmet_HMR_4675 [mitochondria] -> ADP [mitochondria] + dUTP [mitochondria]. (No1), encoded by NME3.
- dUTP + H2O + mitooxidized thioredoxin -> thioredoxin + UTP in the mitochondria. Ribonucleoside-Diphosphate Reductase (reversible) (EC 1.17.4.1), no gene assigned.
- thioredoxin + UTP -> dUTP + H2O + mitooxidized thioredoxin in the mitochondria. Ribonucleoside-Diphosphate Reductase (EC 1.17.4.1), no gene assigned.
- dUTP + H2O -> pmet_HMR_4643 in the mitochondria. (arm), encoded by ITPA or DUT.
- 4.2735e-07 prot_Q9BY32 [extracellular] + pmet_HMR_4643 [mitochondria] -> dUMP [mitochondria] + H+ [mitochondria] + PPi [mitochondria]. (No1), encoded by ITPA.
- pmet_HMR_4643 [mitochondria] + 3.0292e-05 prot_P33316 [extracellular] -> dUMP [mitochondria] + H+ [mitochondria] + PPi [mitochondria]. (No2), encoded by DUT.
- dUTP + H2O + oxidized thioredoxin -> pmet_HMR_6621 in the mitochondria. (arm), encoded by (TXN2 or TXN) and RRM2B and RRM1 and RRM2.
- 0.00095785 prot_Q99757 [extracellular] + pmet_HMR_6621 [mitochondria] -> thioredoxin [mitochondria] + UTP [mitochondria]. (No1), encoded by TXN2.
- thioredoxin + UTP -> pmet_HMR_6621_REV in the mitochondria. (reversible) (arm), encoded by (TXN2 or TXN) and RRM2B and RRM1 and RRM2.
- 0.00095785 prot_Q99757 [extracellular] + pmet_HMR_6621_REV [mitochondria] -> dUTP [mitochondria] + H2O [mitochondria] + oxidized thioredoxin [mitochondria]. (reversible) (No1), encoded by TXN2.
- 0.00095785 prot_P10599 [extracellular] + 0.00095785 prot_P23921 [extracellular] + 0.00095785 prot_P31350 [extracellular] + 0.00095785 prot_Q7LG56 [extracellular] + pmet_HMR_6621_REV [mitochondria] -> dUTP [mitochondria] + H2O [mitochondria] + oxidized thioredoxin [mitochondria]. (reversible) (No2), encoded by TXN and RRM2B and RRM1 and RRM2.
- 0.00095785 prot_P10599 [extracellular] + 0.00095785 prot_P23921 [extracellular] + 0.00095785 prot_P31350 [extracellular] + 0.00095785 prot_Q7LG56 [extracellular] + pmet_HMR_6621 [mitochondria] -> thioredoxin [mitochondria] + UTP [mitochondria]. (No2), encoded by TXN and RRM2B and RRM1 and RRM2.
- 1.0522e-06 prot_O00746 [extracellular] + pmet_HMR_4675 [mitochondria] -> ADP [mitochondria] + dUTP [mitochondria]. (No2), encoded by NME4.
- 1.0522e-06 prot_Q9Y5B8 [extracellular] + pmet_HMR_4675 [mitochondria] -> ADP [mitochondria] + dUTP [mitochondria]. (No3), encoded by NME7.
- 1.0522e-06 prot_O75414 [extracellular] + pmet_HMR_4675 [mitochondria] -> ADP [mitochondria] + dUTP [mitochondria]. (No4), encoded by NME6.
- 1.0522e-06 prot_P15531 [extracellular] + pmet_HMR_4675 [mitochondria] -> ADP [mitochondria] + dUTP [mitochondria]. (No5), encoded by NME1.
- 1.0522e-06 prot_P22392 [extracellular] + pmet_HMR_4675 [mitochondria] -> ADP [mitochondria] + dUTP [mitochondria]. (No6), encoded by NME2.
- H+ + NADPH + oxidized thioredoxin -> pmet_HMR_3931 in the cytosol. (arm), encoded by TXNRD2 or TXNRD3 or TXNRD1.
- pmet_HMR_3931 [cytosol] + 8.3417e-06 prot_Q9NNW7 [extracellular] -> NADP+ [cytosol] + thioredoxin [cytosol]. (No1), encoded by TXNRD2.
- pmet_HMR_3931 [cytosol] + 8.3417e-06 prot_Q86VQ6 [extracellular] -> NADP+ [cytosol] + thioredoxin [cytosol]. (No2), encoded by TXNRD3.
- pmet_HMR_3931 [cytosol] + 8.3417e-06 prot_Q16881 [extracellular] -> NADP+ [cytosol] + thioredoxin [cytosol]. (No3), encoded by TXNRD1.
- ADP [cytosol] + UDP [cytosol] + 1.4775e-06 prot_P30085 [extracellular] -> ATP [cytosol] + UMP [cytosol]. (No1), encoded by CMPK1.
- H2O + UMP -> pmet_HMR_3970 in the cytosol. (arm), encoded by NT5C2 or NT5C3A or NT5C or NT5E or NT5C3B.
- 9.6117e-07 prot_P49902 [extracellular] + pmet_HMR_3970 [cytosol] -> Pi [cytosol] + uridine [cytosol]. (No1), encoded by NT5C2.
- ITP + uridine -> pmet_HMR_3969 in the cytosol. (arm), encoded by UCK1 or UCK2.
- 8.6806e-05 prot_Q9HA47 [extracellular] + pmet_HMR_3969 [cytosol] -> H+ [cytosol] + IDP [cytosol] + UMP [cytosol]. (No1), encoded by UCK1.
- ATP [cytosol] + UMP [cytosol] + 1.4775e-06 prot_P30085 [extracellular] -> ADP [cytosol] + UDP [cytosol]. (reversible) (No1), encoded by CMPK1.
- 8.6806e-05 prot_Q9BZX2 [extracellular] + pmet_HMR_3969 [cytosol] -> H+ [cytosol] + IDP [cytosol] + UMP [cytosol]. (No2), encoded by UCK2.
- Pi [cytosol] + uridine [cytosol] + 7.7375e-06 prot_Q16831 [extracellular] -> ribose-1-phosphate [cytosol] + uracil [cytosol]. (No1), encoded by UPP1.
- ribose-1-phosphate [cytosol] + uracil [cytosol] + 6.5591e-05 prot_Q16831 [extracellular] -> Pi [cytosol] + uridine [cytosol]. (reversible) (No1), encoded by UPP1.
- ATP + uridine -> pmet_HMR_5299 in the cytosol. (arm), encoded by UCK1 or UCK2 or UCKL1.
- 8.6806e-05 prot_Q9HA47 [extracellular] + pmet_HMR_5299 [cytosol] -> ADP [cytosol] + H+ [cytosol] + UMP [cytosol]. (No1), encoded by UCK1.
- 8.6806e-05 prot_Q9BZX2 [extracellular] + pmet_HMR_5299 [cytosol] -> ADP [cytosol] + H+ [cytosol] + UMP [cytosol]. (No2), encoded by UCK2.
- 8.6806e-05 prot_Q9NWZ5 [extracellular] + pmet_HMR_5299 [cytosol] -> ADP [cytosol] + H+ [cytosol] + UMP [cytosol]. (No3), encoded by UCKL1.
- dUTP + uridine -> pmet_HMR_5352 in the cytosol. (arm), encoded by UCK1 or UCK2 or UCKL1.
- 8.6806e-05 prot_Q9HA47 [extracellular] + pmet_HMR_5352 [cytosol] -> dUDP [cytosol] + H+ [cytosol] + UMP [cytosol]. (No1), encoded by UCK1.
- ATP + dUDP -> pmet_HMR_4673_REV in the cytosol. (reversible) (arm), encoded by NME1-NME2 or NME3 or NME4 or NME7 or NME6 or NME1 or NME2.
- 1.0522e-06 prot_Q13232 [extracellular] + pmet_HMR_4673_REV [cytosol] -> ADP [cytosol] + dUTP [cytosol]. (reversible) (No1), encoded by NME3.
- ADP + dUTP -> pmet_HMR_4673 in the cytosol. (arm), encoded by NME1-NME2 or NME3 or NME4 or NME7 or NME6 or NME1 or NME2.
- 1.9841e-07 prot_Q13232 [extracellular] + pmet_HMR_4673 [cytosol] -> ATP [cytosol] + dUDP [cytosol]. (No1), encoded by NME3.
- 1.9841e-07 prot_O00746 [extracellular] + pmet_HMR_4673 [cytosol] -> ATP [cytosol] + dUDP [cytosol]. (No2), encoded by NME4.
- 1.9841e-07 prot_Q9Y5B8 [extracellular] + pmet_HMR_4673 [cytosol] -> ATP [cytosol] + dUDP [cytosol]. (No3), encoded by NME7.
- 1.9841e-07 prot_O75414 [extracellular] + pmet_HMR_4673 [cytosol] -> ATP [cytosol] + dUDP [cytosol]. (No4), encoded by NME6.
- 1.9841e-07 prot_P15531 [extracellular] + pmet_HMR_4673 [cytosol] -> ATP [cytosol] + dUDP [cytosol]. (No5), encoded by NME1.
- 1.9841e-07 prot_P22392 [extracellular] + pmet_HMR_4673 [cytosol] -> ATP [cytosol] + dUDP [cytosol]. (No6), encoded by NME2.
- cytidine + dUTP -> pmet_HMR_4676 in the cytosol. (arm), encoded by UCK1 or UCK2 or UCKL1.
- 8.6806e-05 prot_Q9HA47 [extracellular] + pmet_HMR_4676 [cytosol] -> CMP [cytosol] + dUDP [cytosol] + H+ [cytosol]. (No1), encoded by UCK1.
- 8.6806e-05 prot_Q9BZX2 [extracellular] + pmet_HMR_4676 [cytosol] -> CMP [cytosol] + dUDP [cytosol] + H+ [cytosol]. (No2), encoded by UCK2.
- 8.6806e-05 prot_Q9NWZ5 [extracellular] + pmet_HMR_4676 [cytosol] -> CMP [cytosol] + dUDP [cytosol] + H+ [cytosol]. (No3), encoded by UCKL1.
- 1.0522e-06 prot_O00746 [extracellular] + pmet_HMR_4673_REV [cytosol] -> ADP [cytosol] + dUTP [cytosol]. (reversible) (No2), encoded by NME4.
- 1.0522e-06 prot_Q9Y5B8 [extracellular] + pmet_HMR_4673_REV [cytosol] -> ADP [cytosol] + dUTP [cytosol]. (reversible) (No3), encoded by NME7.
- 1.0522e-06 prot_O75414 [extracellular] + pmet_HMR_4673_REV [cytosol] -> ADP [cytosol] + dUTP [cytosol]. (reversible) (No4), encoded by NME6.
- 1.0522e-06 prot_P15531 [extracellular] + pmet_HMR_4673_REV [cytosol] -> ADP [cytosol] + dUTP [cytosol]. (reversible) (No5), encoded by NME1.
- 1.0522e-06 prot_P22392 [extracellular] + pmet_HMR_4673_REV [cytosol] -> ADP [cytosol] + dUTP [cytosol]. (reversible) (No6), encoded by NME2.
- 8.6806e-05 prot_Q9BZX2 [extracellular] + pmet_HMR_5352 [cytosol] -> dUDP [cytosol] + H+ [cytosol] + UMP [cytosol]. (No2), encoded by UCK2.
- 8.6806e-05 prot_Q9NWZ5 [extracellular] + pmet_HMR_5352 [cytosol] -> dUDP [cytosol] + H+ [cytosol] + UMP [cytosol]. (No3), encoded by UCKL1.
- PRPP + uracil -> PPi + UMP in the cytosol. HMR_4343 (EC 2.4.2.9), encoded by UPRT.
- H+ [cytosol] + NADPH [cytosol] + uracil [cytosol] + 0.00017361 prot_Q12882 [extracellular] -> 5,6-Dihydrouracil [cytosol] + NADP+ [cytosol]. (reversible) (No1), encoded by DPYD.
- 5,6-Dihydrouracil + H2O -> 3-ureidopropionate + H+ in the cytosol. HMR_4346 (EC 3.5.2.2), encoded by DPYSL2 or DPYSL3.
- 5,6-Dihydrouracil [cytosol] + NADP+ [cytosol] + 0.00069444 prot_Q12882 [extracellular] -> H+ [cytosol] + NADPH [cytosol] + uracil [cytosol]. (No1), encoded by DPYD.
- 9.6117e-07 prot_Q9H0P0 [extracellular] + pmet_HMR_3970 [cytosol] -> Pi [cytosol] + uridine [cytosol]. (No2), encoded by NT5C3A.
- 2.8607e-07 prot_Q8TCD5 [extracellular] + pmet_HMR_3970 [cytosol] -> Pi [cytosol] + uridine [cytosol]. (No3), encoded by NT5C.
- 9.6117e-07 prot_P21589 [extracellular] + pmet_HMR_3970 [cytosol] -> Pi [cytosol] + uridine [cytosol]. (No4), encoded by NT5E.
- 9.6117e-07 prot_Q969T7 [extracellular] + pmet_HMR_3970 [cytosol] -> Pi [cytosol] + uridine [cytosol]. (No5), encoded by NT5C3B.
- 2 ATP [cytosol] + glutamine [cytosol] + H2O [cytosol] + HCO3- [cytosol] + 2.2222e-07 prot_P27708 [extracellular] -> 2 ADP [cytosol] + carbamoyl-phosphate [cytosol] + glutamate [cytosol] + 2 H+ [cytosol] + Pi [cytosol]. (No1), encoded by CAD.
- aspartate [cytosol] + carbamoyl-phosphate [cytosol] + 1.0443e-07 prot_P27708 [extracellular] -> H+ [cytosol] + N-carbamoyl-L-aspartate [cytosol] + Pi [cytosol]. (reversible) (No1), encoded by CAD.
- H+ [cytosol] + N-carbamoyl-L-aspartate [cytosol] + Pi [cytosol] + 0.00011201 prot_P27708 [extracellular] -> aspartate [cytosol] + carbamoyl-phosphate [cytosol]. (No1), encoded by CAD.
- H+ [cytosol] + N-carbamoyl-L-aspartate [cytosol] + 0.00011201 prot_P27708 [extracellular] -> (S)-dihydroorotate [cytosol] + H2O [cytosol]. (reversible) (No1), encoded by CAD.
- (S)-dihydroorotate [cytosol] + H2O [cytosol] + 0.00014854 prot_P27708 [extracellular] -> H+ [cytosol] + N-carbamoyl-L-aspartate [cytosol]. (No1), encoded by CAD.
- (S)-dihydroorotate [cytosol] + ubiquinone [mitochondria] + 3.23e-06 prot_Q02127 [extracellular] -> orotate [cytosol] + ubiquinol [mitochondria]. (No1), encoded by DHODH.
- orotate [cytosol] + PRPP [cytosol] + 2.572e-05 prot_P11172 [extracellular] -> orotidine-5-phosphate [cytosol] + PPi [cytosol]. (reversible) (No1), encoded by UMPS.
- H+ [cytosol] + orotidine-5-phosphate [cytosol] + 3.4294e-05 prot_P11172 [extracellular] -> CO2 [cytosol] + UMP [cytosol]. (No1), encoded by UMPS.
- orotidine-5-phosphate [cytosol] + PPi [cytosol] + 3.4294e-05 prot_P11172 [extracellular] -> orotate [cytosol] + PRPP [cytosol]. (No1), encoded by UMPS.
- orotate [cytosol] + ubiquinol [mitochondria] + 3.7037e-06 prot_Q02127 [extracellular] -> (S)-dihydroorotate [cytosol] + ubiquinone [mitochondria]. (reversible) (No1), encoded by DHODH.
- H2O + UDP -> pmet_HMR_4059 in the endoplasmic reticulum. (arm), encoded by ENTPD1 or ENTPD3 or CANT1 or ENTPD5 or ENTPD4 or ENTPD6.
- 3.4336e-06 prot_P49961 [extracellular] + pmet_HMR_4059 [endoplasmic reticulum] -> H+ [endoplasmic reticulum] + Pi [endoplasmic reticulum] + UMP [endoplasmic reticulum]. (No1), encoded by ENTPD1.
- 3.4336e-06 prot_O75355 [extracellular] + pmet_HMR_4059 [endoplasmic reticulum] -> H+ [endoplasmic reticulum] + Pi [endoplasmic reticulum] + UMP [endoplasmic reticulum]. (No2), encoded by ENTPD3.
- 1.1671e-06 prot_Q8WVQ1 [extracellular] + pmet_HMR_4059 [endoplasmic reticulum] -> H+ [endoplasmic reticulum] + Pi [endoplasmic reticulum] + UMP [endoplasmic reticulum]. (No3), encoded by CANT1.
- 7.2527e-08 prot_O75356 [extracellular] + pmet_HMR_4059 [endoplasmic reticulum] -> H+ [endoplasmic reticulum] + Pi [endoplasmic reticulum] + UMP [endoplasmic reticulum]. (No4), encoded by ENTPD5.
- 1.1671e-06 prot_Q9Y227 [extracellular] + pmet_HMR_4059 [endoplasmic reticulum] -> H+ [endoplasmic reticulum] + Pi [endoplasmic reticulum] + UMP [endoplasmic reticulum]. (No5), encoded by ENTPD4.
- 1.1671e-06 prot_O75354 [extracellular] + pmet_HMR_4059 [endoplasmic reticulum] -> H+ [endoplasmic reticulum] + Pi [endoplasmic reticulum] + UMP [endoplasmic reticulum]. (No6), encoded by ENTPD6.
- H2O + UDP -> pmet_HMR_4060 in the extracellular. (arm), encoded by ENTPD1 or ENTPD3 or CANT1 or ENTPD5 or ENTPD4 or ENTPD6.
- 3.4336e-06 prot_P49961 + pmet_HMR_4060 -> H+ + Pi + UMP in the extracellular. (No1), encoded by ENTPD1.
- 3.4336e-06 prot_O75355 + pmet_HMR_4060 -> H+ + Pi + UMP in the extracellular. (No2), encoded by ENTPD3.
- 1.1671e-06 prot_Q8WVQ1 + pmet_HMR_4060 -> H+ + Pi + UMP in the extracellular. (No3), encoded by CANT1.
- 7.2527e-08 prot_O75356 + pmet_HMR_4060 -> H+ + Pi + UMP in the extracellular. (No4), encoded by ENTPD5.
- 1.1671e-06 prot_Q9Y227 + pmet_HMR_4060 -> H+ + Pi + UMP in the extracellular. (No5), encoded by ENTPD4.
- 1.1671e-06 prot_O75354 + pmet_HMR_4060 -> H+ + Pi + UMP in the extracellular. (No6), encoded by ENTPD6.
- H2O + UDP-glucose -> pmet_HMR_4127 in the cytosol. (arm), encoded by NUDT14 or ENPP1.
- pmet_HMR_4127 [cytosol] + 2.8637e-06 prot_O95848 [extracellular] -> glucose-1-phosphate [cytosol] + 2 H+ [cytosol] + UMP [cytosol]. (No1), encoded by NUDT14.
- pmet_HMR_4127 [cytosol] + 9.8503e-07 prot_P22413 [extracellular] -> glucose-1-phosphate [cytosol] + 2 H+ [cytosol] + UMP [cytosol]. (No2), encoded by ENPP1.
- CMP + H2O -> pmet_HMR_4177 in the cytosol. (arm), encoded by NT5C2 or NT5C3A or NT5C or NT5E or NT5C3B or RBAK.
- 9.6117e-07 prot_P49902 [extracellular] + pmet_HMR_4177 [cytosol] -> cytidine [cytosol] + Pi [cytosol]. (No1), encoded by NT5C2.
- cytidine + GTP -> pmet_HMR_4182 in the cytosol. (arm), encoded by FAM20B or FN3KRP or NOL9 or FN3K or FGGY.
- pmet_HMR_4182 [cytosol] + 8.6806e-05 prot_O75063 [extracellular] -> CMP [cytosol] + GDP [cytosol] + H+ [cytosol]. (No1), encoded by FAM20B.
- pmet_HMR_4182 [cytosol] + 8.6806e-05 prot_Q9HA64 [extracellular] -> CMP [cytosol] + GDP [cytosol] + H+ [cytosol]. (No2), encoded by FN3KRP.
- pmet_HMR_4182 [cytosol] + 8.6806e-05 prot_Q5SY16 [extracellular] -> CMP [cytosol] + GDP [cytosol] + H+ [cytosol]. (No3), encoded by NOL9.
- pmet_HMR_4182 [cytosol] + 8.6806e-05 prot_Q9H479 [extracellular] -> CMP [cytosol] + GDP [cytosol] + H+ [cytosol]. (No4), encoded by FN3K.
- pmet_HMR_4182 [cytosol] + 8.6806e-05 prot_Q96C11 [extracellular] -> CMP [cytosol] + GDP [cytosol] + H+ [cytosol]. (No5), encoded by FGGY.
- cytidine [cytosol] + H2O [cytosol] + 5.787e-05 prot_P32320 [extracellular] -> NH3 [cytosol] + uridine [cytosol]. (No1), encoded by CDA.
- 9.6117e-07 prot_Q9H0P0 [extracellular] + pmet_HMR_4177 [cytosol] -> cytidine [cytosol] + Pi [cytosol]. (No2), encoded by NT5C3A.
- 2.8607e-07 prot_Q8TCD5 [extracellular] + pmet_HMR_4177 [cytosol] -> cytidine [cytosol] + Pi [cytosol]. (No3), encoded by NT5C.
- 9.6117e-07 prot_P21589 [extracellular] + pmet_HMR_4177 [cytosol] -> cytidine [cytosol] + Pi [cytosol]. (No4), encoded by NT5E.
- 9.6117e-07 prot_Q969T7 [extracellular] + pmet_HMR_4177 [cytosol] -> cytidine [cytosol] + Pi [cytosol]. (No5), encoded by NT5C3B.
- 2.8607e-07 prot_Q9NYW8 [extracellular] + pmet_HMR_4177 [cytosol] -> cytidine [cytosol] + Pi [cytosol]. (No6), encoded by RBAK.
- CMP + H2O -> pmet_HMR_4179 in the extracellular. (arm), encoded by NT5C2 or NT5C3A or NT5C or NT5E or NT5C3B or RBAK.
- 9.6117e-07 prot_P49902 + pmet_HMR_4179 -> cytidine + Pi in the extracellular. (No1), encoded by NT5C2.
- 9.6117e-07 prot_Q9H0P0 + pmet_HMR_4179 -> cytidine + Pi in the extracellular. (No2), encoded by NT5C3A.
- 2.8607e-07 prot_Q8TCD5 + pmet_HMR_4179 -> cytidine + Pi in the extracellular. (No3), encoded by NT5C.
- 9.6117e-07 prot_P21589 + pmet_HMR_4179 -> cytidine + Pi in the extracellular. (No4), encoded by NT5E.
- 9.6117e-07 prot_Q969T7 + pmet_HMR_4179 -> cytidine + Pi in the extracellular. (No5), encoded by NT5C3B.
- 2.8607e-07 prot_Q9NYW8 + pmet_HMR_4179 -> cytidine + Pi in the extracellular. (No6), encoded by RBAK.
- CTP + H2O -> pmet_HMR_4192 in the extracellular. (arm), encoded by ENTPD1 or ENTPD3.
- 2.0949e-07 prot_P49961 + pmet_HMR_4192 -> CDP + H+ + Pi in the extracellular. (No1), encoded by ENTPD1.
- CDP + H2O -> pmet_HMR_4183 in the extracellular. (arm), encoded by ENTPD1 or ENTPD3.
- 2.0949e-07 prot_P49961 + pmet_HMR_4183 -> CMP + H+ + Pi in the extracellular. (No1), encoded by ENTPD1.
- 2.0949e-07 prot_O75355 + pmet_HMR_4183 -> CMP + H+ + Pi in the extracellular. (No2), encoded by ENTPD3.
- 2.0949e-07 prot_O75355 + pmet_HMR_4192 -> CDP + H+ + Pi in the extracellular. (No2), encoded by ENTPD3.
- H2O + UTP + 2.924e-06 prot_Q9BY32 -> H+ + PPi + UMP in the extracellular. (No1), encoded by ITPA.
- H+ [mitochondria] + NADH [mitochondria] + thymine [mitochondria] + 0.00024958 prot_Q12882 [extracellular] -> dihydrothymine [mitochondria] + NAD+ [mitochondria]. (No1), encoded by DPYD.
- thioredoxin + UTP -> pmet_HMR_6622 in the nucleus. (arm), encoded by (TXN2 or TXN) and RRM2B and RRM1 and RRM2.
- 0.00095785 prot_Q99757 [extracellular] + pmet_HMR_6622 [nucleus] -> dUTP [nucleus] + H2O [nucleus] + oxidized thioredoxin [nucleus]. (No1), encoded by TXN2.
- 0.00095785 prot_P10599 [extracellular] + 0.00095785 prot_P23921 [extracellular] + 0.00095785 prot_P31350 [extracellular] + 0.00095785 prot_Q7LG56 [extracellular] + pmet_HMR_6622 [nucleus] -> dUTP [nucleus] + H2O [nucleus] + oxidized thioredoxin [nucleus]. (No2), encoded by TXN and RRM2B and RRM1 and RRM2.
- deoxyuridine [mitochondria] + dGTP [mitochondria] + 5.2411e-05 prot_O00142 [extracellular] -> dGDP [mitochondria] + dUMP [mitochondria] + H+ [mitochondria]. (No1), encoded by TK2.
- ATP + UDP -> pmet_HMR_4006_REV in the cytosol. (reversible) (arm), encoded by NME1-NME2 or NME3 or NME4 or NME7 or NME6 or NME1 or NME2.
- 1.0522e-06 prot_Q13232 [extracellular] + pmet_HMR_4006_REV [cytosol] -> ADP [cytosol] + UTP [cytosol]. (reversible) (No1), encoded by NME3.
- ADP + UTP -> pmet_HMR_4006 in the cytosol. (arm), encoded by NME1-NME2 or NME3 or NME4 or NME7 or NME6 or NME1 or NME2.
- 1.9841e-07 prot_Q13232 [extracellular] + pmet_HMR_4006 [cytosol] -> ATP [cytosol] + UDP [cytosol]. (No1), encoded by NME3.
- 1.9841e-07 prot_O00746 [extracellular] + pmet_HMR_4006 [cytosol] -> ATP [cytosol] + UDP [cytosol]. (No2), encoded by NME4.
- 1.9841e-07 prot_Q9Y5B8 [extracellular] + pmet_HMR_4006 [cytosol] -> ATP [cytosol] + UDP [cytosol]. (No3), encoded by NME7.
- 1.9841e-07 prot_O75414 [extracellular] + pmet_HMR_4006 [cytosol] -> ATP [cytosol] + UDP [cytosol]. (No4), encoded by NME6.
- 1.9841e-07 prot_P15531 [extracellular] + pmet_HMR_4006 [cytosol] -> ATP [cytosol] + UDP [cytosol]. (No5), encoded by NME1.
- 1.9841e-07 prot_P22392 [extracellular] + pmet_HMR_4006 [cytosol] -> ATP [cytosol] + UDP [cytosol]. (No6), encoded by NME2.
- ATP + NH3 + UTP -> pmet_HMR_4032 in the cytosol. (arm), encoded by CTPS2 or CTPS1.
- pmet_HMR_4032 [cytosol] + 1.9841e-05 prot_Q9NRF8 [extracellular] -> ADP [cytosol] + CTP [cytosol] + H+ [cytosol] + Pi [cytosol]. (No1), encoded by CTPS2.
- ADP + CTP -> pmet_HMR_4028 in the cytosol. (arm), encoded by NME1-NME2 or NME3 or NME4 or NME7 or NME6 or NME1 or NME2.
- 1.213e-06 prot_Q13232 [extracellular] + pmet_HMR_4028 [cytosol] -> ATP [cytosol] + CDP [cytosol]. (No1), encoded by NME3.
- ATP + CDP -> pmet_HMR_4028_REV in the cytosol. (reversible) (arm), encoded by NME1-NME2 or NME3 or NME4 or NME7 or NME6 or NME1 or NME2.
- 1.0522e-06 prot_Q13232 [extracellular] + pmet_HMR_4028_REV [cytosol] -> ADP [cytosol] + CTP [cytosol]. (reversible) (No1), encoded by NME3.
- 1.0522e-06 prot_O00746 [extracellular] + pmet_HMR_4028_REV [cytosol] -> ADP [cytosol] + CTP [cytosol]. (reversible) (No2), encoded by NME4.
- 1.0522e-06 prot_Q9Y5B8 [extracellular] + pmet_HMR_4028_REV [cytosol] -> ADP [cytosol] + CTP [cytosol]. (reversible) (No3), encoded by NME7.
- 1.0522e-06 prot_O75414 [extracellular] + pmet_HMR_4028_REV [cytosol] -> ADP [cytosol] + CTP [cytosol]. (reversible) (No4), encoded by NME6.
- 1.0522e-06 prot_P15531 [extracellular] + pmet_HMR_4028_REV [cytosol] -> ADP [cytosol] + CTP [cytosol]. (reversible) (No5), encoded by NME1.
- 1.0522e-06 prot_P22392 [extracellular] + pmet_HMR_4028_REV [cytosol] -> ADP [cytosol] + CTP [cytosol]. (reversible) (No6), encoded by NME2.
- 1.213e-06 prot_O00746 [extracellular] + pmet_HMR_4028 [cytosol] -> ATP [cytosol] + CDP [cytosol]. (No2), encoded by NME4.
- 1.213e-06 prot_Q9Y5B8 [extracellular] + pmet_HMR_4028 [cytosol] -> ATP [cytosol] + CDP [cytosol]. (No3), encoded by NME7.
- 1.213e-06 prot_O75414 [extracellular] + pmet_HMR_4028 [cytosol] -> ATP [cytosol] + CDP [cytosol]. (No4), encoded by NME6.
- 1.213e-06 prot_P15531 [extracellular] + pmet_HMR_4028 [cytosol] -> ATP [cytosol] + CDP [cytosol]. (No5), encoded by NME1.
- 1.213e-06 prot_P22392 [extracellular] + pmet_HMR_4028 [cytosol] -> ATP [cytosol] + CDP [cytosol]. (No6), encoded by NME2.
- pmet_HMR_4032 [cytosol] + 1.9841e-05 prot_P17812 [extracellular] -> ADP [cytosol] + CTP [cytosol] + H+ [cytosol] + Pi [cytosol]. (No2), encoded by CTPS1.
- ATP + glutamine + H2O + UTP -> pmet_HMR_4194 in the cytosol. (arm), encoded by CTPS2 or CTPS1.